N-glycan metabolism in Homo sapiens
Subsystem of model_modified (SysBioChalmers/EnzymeConstrained_humanModels), a genome-scale metabolic model of Homo sapiens. It holds 99 reactions and 61 genes.

reaction | equation | compartment | EC | gene rule | PMID
(2E, 6E)-Farnesyl Diphosphate Synthase | PPi + trans,trans,cis-geranyl-geranyl-pp <=> dimethylallyl-PP + farnesyl-PP | cytosol | 2.5.1.10 | GGPS1 or FDPS | 9741684, 9054372
HMR_7254 | isopentenyl-pPP + 17.6 trans,trans,cis-geranyl-geranyl-pp => 0.1 dehydrodolichol-diphosphate + 17.6 PPi | cytosol | 2.5.1.87 | DHDDS | -
HMR 7255 | dehydrodolichol-diphosphate => dolichyl-diphosphate | cytosol | - | - | -
Dolichyl-Diphosphate Phosphohydrolase | dolichyl-diphosphate + H2O => dolichyl-phosphate + Pi | cytosol | 3.6.1.43 | DOLPP1 | -
HMR_7264 | dolichyl-phosphate + UDP-N-acetylglucosamine => N-acetyl-D-glucosaminyldiphosphodolichol + UMP | cytosol | 2.7.8.15 | DPAGT1 | -
HMR_7265 | N-acetyl-D-glucosaminyldiphosphodolichol + UDP-N-acetylglucosamine => N,N-chitobiosyldiphosphodolichol + UDP | cytosol | 2.4.1.141 | ALG13 or ALG14 | -
HMR_7266 | GDP-mannose + N,N-chitobiosyldiphosphodolichol => beta-D-mannosyldiacetylchitobiosyldiphosphodolichol + GDP | cytosol | 2.4.1.142 | ALG1 | -
HMR_7267 | beta-D-mannosyldiacetylchitobiosyldiphosphodolichol + GDP-mannose => alpha-D-mannosyl-beta-D-mannosyl-diacetylchitobiosyldiphosphodolichol + GDP | cytosol | 2.4.1.132 | ALG2 | -
HMR_7268 | alpha-D-mannosyl-beta-D-mannosyl-diacetylchitobiosyldiphosphodolichol + GDP-mannose => G00005 + GDP | cytosol | 2.4.1.257 | ALG2 | -
HMR_7269 | G00005 + GDP-mannose => G10526 + GDP | cytosol | 2.4.1.131 | ALG11 | -
HMR_7270 | G10526 + GDP-mannose => G00006 + GDP | cytosol | 2.4.1.131 | ALG11 | -
Glycolipid 1, 3-Alpha-D-Mannosyltransferase (Liver) | 0.1 beta-D-mannosyldiacetylchitobiosyldiphosphodolichol + GDP-mannose => 0.1 alpha-D-mannosyl-beta-D-mannosyl-diacetylchitobiosyldiphosphodolichol + GDP + H+ | cytosol | 2.4.1.132 | ALG2 | -
GDPmannose:Chitobiosyldiphosphodolichol Beta-D-Mannosyltransferase (Liver) | GDP-mannose + 0.1 N,N-chitobiosyldiphosphodolichol => 0.1 beta-D-mannosyldiacetylchitobiosyldiphosphodolichol + GDP + H+ | cytosol | 2.4.1.142 | ALG1 | -
HMR_7271 | dolichyl-phosphate + GDP-mannose => dolichyl-phosphate-D-mannose + GDP | cytosol | 2.4.1.83 | DPM1 and DPM2 and DPM3 | -
UDPglucose:Dolichyl-Phosphate Beta-D-Glucosyltransferase (Liver) | dolichyl-phosphate + UDP-glucose => UDP + dolichyl-D-glucosyl-phosphate | cytosol | 2.4.1.117 | ALG5 | 8280060
HMR_7263 | CTP + dolichol => CDP + dolichyl-phosphate | cytosol | 2.7.1.108 | DOLK | -
HMR_7274 | dolichyl-phosphate-D-mannose + G00006 => dolichyl-phosphate + G10595 | endoplasmic reticulum | 2.4.1.258 | ALG3 | -
HMR_7261 | dolichyl-phosphate + H2O => dolichol + Pi | endoplasmic reticulum | 2.4.1.256 | ALG10 | -
UDPglucose:Dolichyl-Phosphate Beta-D-Glucosyltransferase | dolichyl-phosphate + UDP-glucose => dolichyl-D-glucosyl-phosphate + UDP | endoplasmic reticulum | 2.4.1.117 | ALG5 | -
HMR_7279 | dolichyl-D-glucosyl-phosphate + G00007 => dolichyl-phosphate + G10598 | endoplasmic reticulum | 2.4.1.267 | ALG6 | -
HMR_7280 | dolichyl-D-glucosyl-phosphate + G10598 => dolichyl-phosphate + G10599 + 10 H+ | endoplasmic reticulum | 2.4.1.265 | ALG8 | -
HMR_7281 | dolichyl-D-glucosyl-phosphate + G10599 => (Glc)3 (GlcNAc)2 (Man)9 (PP-Dol)1 + dolichyl-phosphate + 10 H+ | endoplasmic reticulum | 2.4.1.256 | ALG10 or ALG10B | -
HMR_7285 | (Glc)3 (GlcNAc)2 (Man)9 (PP-Dol)1 + [protein]-L-asparagine => (alpha-D-Glucosyl)3-(alpha-D-mannosyl)8-beta-D-mannosyl-diacetylchitobiosyl-L-asparagine (protein) + dolichyl-diphosphate | endoplasmic reticulum | 2.4.99.18 | (RPN2 and DAD1 and STT3A and RPN1 and DDOST) or (TUSC3 and RPN2 and DAD1 and STT3B and RPN1 and DDOST) | -
HMR_7286 | (alpha-D-Glucosyl)3-(alpha-D-mannosyl)8-beta-D-mannosyl-diacetylchitobiosyl-L-asparagine (protein) + H2O => (alpha-D-Glucosyl)2-(alpha-D-mannosyl)8-beta-D-mannosyl-diacetylchitobiosyl-L-asparagine (protein) + glucose | endoplasmic reticulum | 3.2.1.106 | MOGS | -
HMR_7287 | (alpha-D-Glucosyl)2-(alpha-D-mannosyl)8-beta-D-mannosyl-diacetylchitobiosyl-L-asparagine (protein) + H2O => (alpha-D-Glucosyl)-(alpha-D-mannosyl)8-beta-D-mannosyl-diacetylchitobiosyl-L-asparagine (protein) + glucose | endoplasmic reticulum | 3.2.1.84 | GANAB | -
HMR_7288 | (alpha-D-Glucosyl)-(alpha-D-mannosyl)8-beta-D-mannosyl-diacetylchitobiosyl-L-asparagine (protein) + H2O => glucosyl-(alpha-D-mannosyl)7-beta-D-mannosyl-diacetylchitobiosyl-L-asparagine, isoform C (protein) + mannose | endoplasmic reticulum | - | - | -
HMR_7291 | glucosyl-(alpha-D-mannosyl)7-beta-D-mannosyl-diacetylchitobiosyl-L-asparagine, isoform C (protein) + H2O => glucosyl-(alpha-D-mannosyl)6-beta-D-mannosyl-diacetylchitobiosyl-L-asparagine (protein) + mannose | endoplasmic reticulum | 3.2.1.113 | MAN1A1 or MAN1B1 or MAN1A2 | -
HMR_7289 | (alpha-D-Glucosyl)-(alpha-D-mannosyl)8-beta-D-mannosyl-diacetylchitobiosyl-L-asparagine (protein) + H2O => glucosyl-(alpha-D-mannosyl)7-beta-D-mannosyl-diacetylchitobiosyl-L-asparagine, isoform B (protein) + mannose | endoplasmic reticulum | 3.2.1.113 | MAN1A1 or MAN1B1 or MAN1A2 | -
HMR_7290 | (alpha-D-Glucosyl)-(alpha-D-mannosyl)8-beta-D-mannosyl-diacetylchitobiosyl-L-asparagine (protein) + H2O => (alpha-D-mannosyl)8-beta-D-mannosyl-diacetylchitobiosyl-L-asparagine (protein) + glucose | endoplasmic reticulum | - | - | -
HMR_7293 | (alpha-D-mannosyl)8-beta-D-mannosyl-diacetylchitobiosyl-L-asparagine (protein) + H2O => (alpha-D-mannosyl)7-beta-D-mannosyl-diacetylchitobiosyl-L-asparagine, isoform B (protein) + mannose | endoplasmic reticulum | 3.2.1.113 | MAN1A1 or MAN1B1 or MAN1A2 | -
HMR_8691 | dolichyl-diphosphate + H2O => dolichyl-phosphate + Pi | endoplasmic reticulum | - | DOLPP1 | -
Dolichyl-Phosphate-Glucose-Glycolipid Alpha-Glucosyltransferase (Liver) | 0.1 dolichyl-D-glucosyl-phosphate + 0.1 G10599 => 0.1 (Glc)3 (GlcNAc)2 (Man)9 (PP-Dol)1 + 0.1 dolichyl-phosphate + H+ | endoplasmic reticulum | - | ALG8 | -
Dolichyl-Phosphate-Glucose-Glycolipid Alpha-Glucosyltransferase (Liver) | 0.1 dolichyl-D-glucosyl-phosphate + 0.1 G10598 => 0.1 dolichyl-phosphate + 0.1 G10599 + H+ | endoplasmic reticulum | 2.7.1.108 | ALG6 | -
HMR_7275 | dolichyl-phosphate-D-mannose + G10595 => dolichyl-phosphate + G10596 | endoplasmic reticulum | 2.4.1.259 | ALG9 | -
HMR_7276 | dolichyl-phosphate-D-mannose + G10596 => dolichyl-phosphate + G10597 | endoplasmic reticulum | 2.4.1.260 | ALG12 | -
HMR_7277 | dolichyl-phosphate-D-mannose + G10597 => dolichyl-phosphate + G00007 | endoplasmic reticulum | 2.4.1.261 | ALG9 | -
HMR_7308 | (alpha-D-mannosyl)8-beta-D-mannosyl-diacetylchitobiosyl-L-asparagine (protein) + H2O => (alpha-D-mannosyl)7-beta-D-mannosyl-diacetylchitobiosyl-L-asparagine, isoform A (protein) + mannose | Golgi apparatus | 3.2.1.113 | MAN1A1 or MAN1B1 or MAN1A2 | -
HMR_7310 | (alpha-D-mannosyl)7-beta-D-mannosyl-diacetylchitobiosyl-L-asparagine, isoform A (protein) + H2O => (alpha-D-mannosyl)6-beta-D-mannosyl-diacetylchitobiosyl-L-asparagine (protein) (A) + mannose | Golgi apparatus | 3.2.1.113 | MAN1A1 or MAN1B1 or MAN1A2 | -
HMR_7315 | (alpha-D-mannosyl)6-beta-D-mannosyl-diacetylchitobiosyl-L-asparagine (protein) (A) + H2O => (alpha-D-mannosyl)5-beta-D-mannosyl-diacetylchitobiosyl-L-asparagine (protein) (C) + mannose | Golgi apparatus | 3.2.1.113 | MAN1A1 or MAN1B1 or MAN1A2 | -
HMR_7320 | (alpha-D-mannosyl)5-beta-D-mannosyl-diacetylchitobiosyl-L-asparagine (protein) (C) + H2O => (alpha-D-mannosyl)4-beta-D-mannosyl-diacetylchitobiosyl-L-asparagine (protein) + mannose | Golgi apparatus | 3.2.1.113 | MAN1A1 or MAN1B1 or MAN1A2 | -
HMR_7323 | (alpha-D-mannosyl)4-beta-D-mannosyl-diacetylchitobiosyl-L-asparagine (protein) + UDP-N-acetylglucosamine => H+ + nm4masn + UDP | Golgi apparatus | 2.4.1.101 | MGAT1 | -
HMR_7324 | 2 H2O + nm4masn => 2 mannose + nm2masn | Golgi apparatus | 3.2.1.114 | MAN2A1 or MAN2A2 | -
HMR_7325 | nm2masn + UDP-N-acetylglucosamine => H+ + n2m2masn + UDP | Golgi apparatus | 2.4.1.143 | MGAT2 | -
HMR_7327 | n2m2masn + UDP-N-acetylglucosamine => G00020 + UDP | Golgi apparatus | 2.4.1.145 | MGAT4B | -
HMR 7328 | G00020 + UDP-N-acetylglucosamine => G00021 + UDP | Golgi apparatus | 2.4.1.155 | MGAT5 | -
HMR_7332 | GDP-L-fucose + n2m2masn => fn2m2masn + GDP + H+ | Golgi apparatus | 2.4.1.68 | FUT8 | -
HMR_7333 | fn2m2masn + 2 UDP-galactose => 2 H+ + l2fn2m2masn + 2 UDP | Golgi apparatus | 2.4.1.38 | B4GALT1 or B4GALT2 or B4GALT5 or B4GALT3 | -
HMR_8693 | n2m2masn + UDP-N-acetylglucosamine => H+ + n3m2masn + UDP | Golgi apparatus | 2.4.1.145 | MGAT4B | -
HMR_8694 | n3m2masn + UDP-N-acetylglucosamine => H+ + n4m2masn + UDP | Golgi apparatus | 2.4.1.155 | MGAT5 | -
HMR_7313 | (alpha-D-mannosyl)7-beta-D-mannosyl-diacetylchitobiosyl-L-asparagine, isoform A (protein) + H2O => (alpha-D-mannosyl)6-beta-D-mannosyl-diacetylchitobiosyl-L-asparagine (protein) (C) + mannose | Golgi apparatus | 3.2.1.113 | MAN1A1 or MAN1B1 or MAN1A2 | -
HMR_7319 | (alpha-D-mannosyl)6-beta-D-mannosyl-diacetylchitobiosyl-L-asparagine (protein) (C) + H2O => (alpha-D-mannosyl)5-beta-D-mannosyl-diacetylchitobiosyl-L-asparagine (protein) (C) + mannose | Golgi apparatus | 3.2.1.113 | MAN1A1 or MAN1B1 or MAN1A2 | -
HMR_7309 | (alpha-D-mannosyl)8-beta-D-mannosyl-diacetylchitobiosyl-L-asparagine (protein) + H2O => (alpha-D-mannosyl)7-beta-D-mannosyl-diacetylchitobiosyl-L-asparagine, isoform C (protein) + mannose | Golgi apparatus | 3.2.1.113 | MAN1A1 or MAN1B1 or MAN1A2 | -
HMR_7314 | (alpha-D-mannosyl)7-beta-D-mannosyl-diacetylchitobiosyl-L-asparagine, isoform C (protein) + H2O => (alpha-D-mannosyl)6-beta-D-mannosyl-diacetylchitobiosyl-L-asparagine (protein) (C) + mannose | Golgi apparatus | 3.2.1.113 | MAN1A1 or MAN1B1 or MAN1A2 | -
HMR_7311 | (alpha-D-mannosyl)7-beta-D-mannosyl-diacetylchitobiosyl-L-asparagine, isoform B (protein) + H2O => (alpha-D-mannosyl)6-beta-D-mannosyl-diacetylchitobiosyl-L-asparagine (protein) (B1) + mannose | Golgi apparatus | 3.2.1.113 | MAN1A1 or MAN1B1 or MAN1A2 | -
HMR_7316 | (alpha-D-mannosyl)6-beta-D-mannosyl-diacetylchitobiosyl-L-asparagine (protein) (B1) + H2O => (alpha-D-mannosyl)5-beta-D-mannosyl-diacetylchitobiosyl-L-asparagine (protein) (B1) + mannose | Golgi apparatus | 3.2.1.113 | MAN1A1 or MAN1B1 or MAN1A2 | -
HMR_7321 | (alpha-D-mannosyl)5-beta-D-mannosyl-diacetylchitobiosyl-L-asparagine (protein) (B1) + H2O => (alpha-D-mannosyl)4-beta-D-mannosyl-diacetylchitobiosyl-L-asparagine (protein) + mannose | Golgi apparatus | 3.2.1.113 | MAN1A1 or MAN1B1 or MAN1A2 | -
HMR_7312 | (alpha-D-mannosyl)7-beta-D-mannosyl-diacetylchitobiosyl-L-asparagine, isoform B (protein) + H2O => (alpha-D-mannosyl)6-beta-D-mannosyl-diacetylchitobiosyl-L-asparagine (protein) (B2) + mannose | Golgi apparatus | 3.2.1.113 | MAN1A1 or MAN1B1 or MAN1A2 | -
HMR_7317 | (alpha-D-mannosyl)6-beta-D-mannosyl-diacetylchitobiosyl-L-asparagine (protein) (B2) + H2O => (alpha-D-mannosyl)5-beta-D-mannosyl-diacetylchitobiosyl-L-asparagine (protein) (B1) + mannose | Golgi apparatus | 3.2.1.113 | MAN1A1 or MAN1B1 or MAN1A2 | -
HMR_7318 | (alpha-D-mannosyl)6-beta-D-mannosyl-diacetylchitobiosyl-L-asparagine (protein) (B2) + H2O => (alpha-D-mannosyl)5-beta-D-mannosyl-diacetylchitobiosyl-L-asparagine (protein) (B2) + mannose | Golgi apparatus | 3.2.1.113 | MAN1A1 or MAN1B1 or MAN1A2 | -
HMR_7322 | (alpha-D-mannosyl)5-beta-D-mannosyl-diacetylchitobiosyl-L-asparagine (protein) (B2) + H2O => (alpha-D-mannosyl)4-beta-D-mannosyl-diacetylchitobiosyl-L-asparagine (protein) + mannose | Golgi apparatus | 3.2.1.113 | MAN1A1 or MAN1B1 or MAN1A2 | -
HMR_7580 | H2O + PA6 => 6-deoxy-L-galactose + de-Fuc form of PA6 | extracellular | 3.2.1.51 | FUCA2 or FUCA1 | -
HMR_7582 | H2O + PA6 => 6-deoxy-L-galactose + de-Fuc form of PA6 | lysosome | 3.2.1.51 | FUCA2 or FUCA1 | -
HMR_7574 | de-Fuc form of PA6 + H2O => [protein]-L-asparagine + de-Fuc form of PA6 (wo peptide linkage) | lysosome | 3.5.1.26 | AGA | -
HMR_7575 | de-Fuc form of PA6 (wo peptide linkage) + H2O => de-Fuc, GlcNAc removed PA6 (wo peptide linkage) + N-acetylglucosamine | lysosome | 3.2.1.96 | ENGASE | -
HMR_7576 | de-Fuc, GlcNAc removed PA6 (wo peptide linkage) + 2 H2O => l2n2m2mn + 2 N-acetylneuraminate | lysosome | 3.4.16.5, 3.2.1.18, 3.2.1.23 | CTSA or NEU3 or GLB1 or NEU1 | -
HMR_7577 | 2 H2O + l2n2m2mn => 2 galactose + n2m2mn | lysosome | 3.1.6.4, 3.2.1.18, 3.2.1.23, 3.4.16.5 | CTSA and GALNS and GLB1 and NEU1 | -
HMR_7578 | 2 H2O + n2m2mn => (alpha-D-mannosyl)2-beta-D-mannosyl-N-acetylglucosamine + 2 N-acetylglucosamine | lysosome | 3.2.1.52 | HEXB or HEXD or HEXA | -
HMR_7428 | (alpha-D-mannosyl)2-beta-D-mannosyl-N-acetylglucosamine + 2 H2O => beta-1,4-mannose-N-acetylglucosamine + 2 mannose | lysosome | 3.2.1.24 | MAN2B2 or MAN2B1 or MAN2C1 | -
HMR_7429 | beta-1,4-mannose-N-acetylglucosamine + H2O => mannose + N-acetylglucosamine | lysosome | 3.2.1.25 | MANBA | -
HMR_7585 | H2O + n2m2nmasn => [protein]-L-asparagine + n2m2nm | lysosome | 3.5.1.26 | AGA | -
HMR_7586 | H2O + n2m2nm => n2m2nmn + N-acetylglucosamine | lysosome | - | ENGASE | -
HMR_7587 | 3 H2O + n2m2nmn => (alpha-D-mannosyl)2-beta-D-mannosyl-N-acetylglucosamine + 3 N-acetylglucosamine | lysosome | 3.2.1.52 | HEXB or HEXD or HEXA | -
Dolichol-Phosphate Phosphohydrolase, Human (Liver) | 0.1 dolichyl-phosphate-D-mannose + 0.1 G00006 => 0.1 dolichyl-phosphate + H+ + 0.1 (Alpha-D-Mannosyl)5-Beta-D-Mannosyl-Diacetylchitobiosyldiphosphodolichol, Human Liver Homolog | endoplasmic reticulum | 3.1.3.51 | - | 11425794
Dolichyl-Phosphate D-Mannosyltransferase (Liver) | 0.1 dolichyl-phosphate-D-mannose + 0.1 (Alpha-D-Mannosyl)5-Beta-D-Mannosyl-Diacetylchitobiosyldiphosphodolichol, Human Liver Homolog => 0.1 dolichyl-phosphate + H+ + 0.1 (Alpha-D-Mannosyl)6-Beta-D-Mannosyl-Diacetylchitobiosyldiphosphodolichol, Human Liver Homolog | endoplasmic reticulum | 2.4.1.83 | DPM1 and DPM2 and DPM3 | 11420690
Dolichyl-Phosphate-Mannose-Glycolipid Alpha-Mannosyltransferase (Liver) | 0.1 dolichyl-phosphate-D-mannose + 0.1 (Alpha-D-Mannosyl)6-Beta-D-Mannosyl-Diacetylchitobiosyldiphosphodolichol, Human Liver Homolog => 0.1 dolichyl-phosphate + H+ + 0.1 (Alpha-D-Mannosyl)7-Beta-D-Mannosyl-Diacetylchitobiosyldiphosphodolichol, Human Liver Homolog | endoplasmic reticulum | 2.4.1.130 | ALG3 | -
GDPmannose:Chitobiosyldiphosphodolichol Beta-D-Mannosyltransferase (Uterus) | GDP-mannose + 0.1 N,N-Diacetylchitobiosyldiphosphodolichol, Human Uterine Homolog => GDP + H+ + 0.1 Beta-D-Mannosyldiacetylchitobiosyldiphosphodolichol, Human Uterine Homolog | cytosol | 2.4.1.142 | ALG1 | -
Glycolipid 1, 3-Alpha-D-Mannosyltransferase (Uterus) | GDP-mannose + 0.1 Beta-D-Mannosyldiacetylchitobiosyldiphosphodolichol, Human Uterine Homolog => GDP + H+ + 0.1 Alpha-D-Mannosyl-Beta-D-Mannosyl-Diacylchitobiosyldiphosphodolichol, Human Uterine Homolog | cytosol | 2.4.1.132 | ALG2 | -
Glycolipid 1, 6-Alpha-D-Mannosyltransferase (Uterus) | GDP-mannose + 0.1 Alpha-D-Mannosyl-Beta-D-Mannosyl-Diacylchitobiosyldiphosphodolichol, Human Uterine Homolog => GDP + H+ + 0.1 (Alpha-D-Mannosyl)2-Beta-D-Mannosyl-Diacetylchitobiosyldiphosphodolichol, Human Uterine Homolog | cytosol | 2.4.1.38 | - | -
Glycolipid 1, 2-Alpha-D-Mannosyltransferase (Uterus) | GDP-mannose + 0.1 (Alpha-D-Mannosyl)2-Beta-D-Mannosyl-Diacetylchitobiosyldiphosphodolichol, Human Uterine Homolog => GDP + H+ + 0.1 (Alpha-D-Mannosyl)3-Beta-D-Mannosyl-Diacetylchitodiphosphodolichol, Human Uterine Homolog | cytosol | 2.4.1.131 | - | -
Glycolipid 1, 2-Alpha-D-Mannosyltransferase (Uterus) | GDP-mannose + 0.1 (Alpha-D-Mannosyl)3-Beta-D-Mannosyl-Diacetylchitodiphosphodolichol, Human Uterine Homolog => GDP + H+ + 0.1 (Alpha-D-Mannosyl)4-Beta-D-Mannosyl-Diacetylchitobiosyldiphosphodolichol, Human Uterine Homolog | cytosol | 2.4.1.131 | - | -
Transport of (Alpha-D-Mannosyl)4-Beta-D-Mannosyl-Diacetylchitobiosyldiphosphodolichol Flippase | (Alpha-D-Mannosyl)4-Beta-D-Mannosyl-Diacetylchitobiosyldiphosphodolichol, Human Uterine Homolog [cytosol] => (Alpha-D-Mannosyl)4-Beta-D-Mannosyl-Diacetylchitobiosyldiphosphodolichol, Human Uterine Homolog [endoplasmic reticulum] | several | - | - | -
Dolichol-Phosphate Phosphohydrolase, Human (Uterus) | 0.1 Dolichyl Phosphate D-Mannose, Human Uterine Homolog + 0.1 (Alpha-D-Mannosyl)4-Beta-D-Mannosyl-Diacetylchitobiosyldiphosphodolichol, Human Uterine Homolog => H+ + 0.1 Dolichyl Phosphate + 0.1 (Alpha-D-Mannosyl)5-Beta-D-Mannosyl-Diacetylchitobiosyldiphosphodolichol, Human Uterine Homolog | endoplasmic reticulum | 3.1.3.51 | - | 11425794
Dolichyl-Phosphate-Glucose-Glycolipid Alpha-Glucosyltransferase (Uterus) | H2O + 0.1 Dolichyl Phosphate => Pi + 0.1 Dolichol, Human Uterine Homolog | endoplasmic reticulum | - | ALG10 | -
Dolichol Diffusion, Human (Uterus) | 0.1 Dolichol, Human Uterine Homolog [endoplasmic reticulum] <=> 0.1 Dolichol, Human Uterine Homolog [cytosol] | several | 3.6.1.43 | - | -
Dolichol Kinase, Human (Uterus) | CTP + 0.1 Dolichol, Human Uterine Homolog => CDP + H+ + 0.1 Dolichyl Phosphate | cytosol | 2.7.1.108 | - | -
Dolichyl-Phosphate-Mannose-Glycolipid Alpha-Mannosyltransferase (Uterus) | GDP-mannose + 0.1 Dolichyl Phosphate => GDP + 0.1 Dolichyl Phosphate D-Mannose, Human Uterine Homolog | cytosol | 2.4.1.130 | ALG12 | -
Dolichol-Phosphate Mannose Flippase (Uterus) | 0.1 Dolichyl Phosphate D-Mannose, Human Uterine Homolog [cytosol] => 0.1 Dolichyl Phosphate D-Mannose, Human Uterine Homolog [endoplasmic reticulum] | several | 3.1.4.48 | - | 12137737
Dolichyl-Phosphate D-Mannosyltransferase (Uterus) | 0.1 Dolichyl Phosphate D-Mannose, Human Uterine Homolog + 0.1 (Alpha-D-Mannosyl)5-Beta-D-Mannosyl-Diacetylchitobiosyldiphosphodolichol, Human Uterine Homolog => H+ + 0.1 Dolichyl Phosphate + 0.1 (Alpha-D-Mannosyl)6-Beta-D-Mannosyl-Diacetylchitobiosyldiphosphodolichol, Human Uterine Homolog | endoplasmic reticulum | 2.4.1.83 | DPM1 and DPM2 and DPM3 | 11420690
Dolichyl-Phosphate-Mannose-Glycolipid Alpha-Mannosyltransferase (Uterus) | 0.1 Dolichyl Phosphate D-Mannose, Human Uterine Homolog + 0.1 (Alpha-D-Mannosyl)6-Beta-D-Mannosyl-Diacetylchitobiosyldiphosphodolichol, Human Uterine Homolog => H+ + 0.1 Dolichyl Phosphate + 0.1 (Alpha-D-Mannosyl)7-Beta-D-Mannosyl-Diacetylchitobiosyldiphosphodolichol, Human Uterine Homolog | endoplasmic reticulum | 2.4.1.130 | ALG3 | -
Dolichyl-Phosphate-Mannose-Glycolipid Alpha-Mannosyltransferase (Uterus) | 0.1 Dolichyl Phosphate D-Mannose, Human Uterine Homolog + 0.1 (Alpha-D-Mannosyl)7-Beta-D-Mannosyl-Diacetylchitobiosyldiphosphodolichol, Human Uterine Homolog => H+ + 0.1 Dolichyl Phosphate + 0.1 (Alpha-D-Mannosyl)8-Beta-D-Mannosyl-Diacetylchitobiosyldiphosphodolichol, Human Uterine Homolog | endoplasmic reticulum | 2.4.1.130 | - | -
Dolichol Phosphate Flippase (Uterus) | 0.1 Dolichyl Beta-D-Glucosyl Phosphate, Human Uterine Homolog + 0.1 (Alpha-D-Mannosyl)8-Beta-D-Mannosyl-Diacetylchitobiosyldiphosphodolichol, Human Uterine Homolog => H+ + 0.1 Dolichyl Phosphate + 0.1 Alpha-D-Glucosyl-(Alpha-D-Mannosyl)8-Beta-D-Mannosyl-Diacetylchitobiosyldiphosphodolichol, Human Uterine Homolog | endoplasmic reticulum | - | - | 12137737
Dolichyl-Phosphate-Glucose-Glycolipid Alpha-Glucosyltransferase (Uterus) | 0.1 Dolichyl Beta-D-Glucosyl Phosphate, Human Uterine Homolog + 0.1 Alpha-D-Glucosyl-(Alpha-D-Mannosyl)8-Beta-D-Mannosyl-Diacetylchitobiosyldiphosphodolichol, Human Uterine Homolog => H+ + 0.1 Dolichyl Phosphate + 0.1 (Alpha-D-Glucosyl)2-(Alpha-D-Mannosyl)8-Beta-D-Mannosyl-Diacetylchitobiosyldiphosphodolichol, Human Uterine Homolog | endoplasmic reticulum | 2.7.1.108 | ALG6 | 10359825
Dolichyl-Phosphate-Glucose-Glycolipid Alpha-Glucosyltransferase (Uterus) | 0.1 Dolichyl Beta-D-Glucosyl Phosphate, Human Uterine Homolog + 0.1 (Alpha-D-Glucosyl)2-(Alpha-D-Mannosyl)8-Beta-D-Mannosyl-Diacetylchitobiosyldiphosphodolichol, Human Uterine Homolog => H+ + 0.1 Dolichyl Phosphate + 0.1 (Alpha-D-Glucosyl)3-(Alpha-D-Mannosyl)8-Beta-D-Mannosyl-Diacetylchitobiosyldiphosphodolichol, Human Uterine Homolog | endoplasmic reticulum | - | ALG8 | -
Dolichyl-Diphosphooligosaccharide:Protein-L-Asparagine Oligopolysaccharidotransferase (Uterus) | [protein]-L-asparagine + 0.1 (Alpha-D-Glucosyl)3-(Alpha-D-Mannosyl)8-Beta-D-Mannosyl-Diacetylchitobiosyldiphosphodolichol, Human Uterine Homolog => (alpha-D-Glucosyl)3-(alpha-D-mannosyl)8-beta-D-mannosyl-diacetylchitobiosyl-L-asparagine (protein) + H+ + 0.1 Dolichol Diphosphate, Human Uterine Homolog | endoplasmic reticulum | 2.4.1.119 | RPN2 and DAD1 and RPN1 and DDOST | 8413235, 9367678
Dolichyl-Diphosphate Phosphohydrolase, Human (Uterus) | H2O + 0.1 Dolichol Diphosphate, Human Uterine Homolog => H+ + Pi + 0.1 Dolichyl Phosphate | endoplasmic reticulum | 3.6.1.43 | DOLPP1 | 12137737
UDP-GlcNac:Dolichol-Phosphate GlcNac Phosphotransferase (Uterus) | UDP-N-acetylglucosamine + 0.1 Dolichyl Phosphate => UMP + 0.1 N-Acetyl-D-Glucosaminyldiphosphodolichol, Human Uterine Homolog | cytosol | 2.7.8.15 | DPAGT1 | -
UDP-GlcNac:N-Acetyl-D-Glucosaminyl Diphosphodolichol N-Acetyl-D-Glucosaminyltransferase (Uterus) | UDP-N-acetylglucosamine + 0.1 N-Acetyl-D-Glucosaminyldiphosphodolichol, Human Uterine Homolog => H+ + UDP + 0.1 N,N-Diacetylchitobiosyldiphosphodolichol, Human Uterine Homolog | cytosol | 2.4.1.141 | - | -
UDPglucose:Dolichyl-Phosphate Beta-D-Glucosyltransferase (Uterus) | UDP-glucose + 0.1 Dolichyl Phosphate => UDP + 0.1 Dolichyl Beta-D-Glucosyl Phosphate, Human Uterine Homolog | cytosol | 2.4.1.117 | ALG5 | 10359825, 8280060
Dolichyl Beta-D-Glucosyl Phosphate Flippase (Uterus) | 0.1 Dolichyl Beta-D-Glucosyl Phosphate, Human Uterine Homolog [cytosol] => 0.1 Dolichyl Beta-D-Glucosyl Phosphate, Human Uterine Homolog [endoplasmic reticulum] | several | - | - | 12137737